EMBL GEMs Ethanoligenens harbinense YUAN 3: Oxidative Phosphorylation
Organism: Ethanoligenens harbinense YUAN 3
4 reactions and 4 genes.
The model file names no subsystems; reactions are grouped by the subsystem or pathway that their identifiers have in BiGG, VMH, KEGG or MetaCyc, so a group may be only a fragment of its pathway.

reaction | equation | compartment | EC | gene rule | PMID
CA2abc: Calcium transport via ABC system | ATP [cytosol] + H2O [cytosol] + Calcium [extracellular space] -> ADP [cytosol] + Calcium [cytosol] + H+ [cytosol] + Phosphate [cytosol] | several | 3.6.3.8 | WP_013486043.1 or WP_083803778.1 | -
NO3R1pp: Nitrate reductase (Ubiquinol-8) (periplasm) | 2 H+ [cytosol] + Nitrate [cytosol] + Ubiquinol-8 [cytosol] -> H2O [cytosol] + Nitrite [cytosol] + Ubiquinone-8 [cytosol] + 2 H+ [periplasm] | several | - | - | -
TRDR: Thioredoxin reductase (NADPH) | H+ + NADPH + Oxidized thioredoxin -> NADP+ + Reduced thioredoxin | cytosol | 1.8.1.9 | WP_013484321.1 or WP_013484910.1 | -
TSULDHpp1: Thiosulfate Dehydrogenase menaquinone 8  periplasm | Menaquinol 8 [cytosol] + 2 H+ [periplasm] + Thiosulfate [periplasm] -> 2 H+ [cytosol] + Menaquinone 8 [cytosol] + Hydrogen sulfide [periplasm] + Sulfite [periplasm] | several | - | - | -